PlantCoreMetabolism v1.3.0 (cropsinsilico/tissue-specific-FBA-models): NAD/NADHphosphorylationanddephosphorylation
Organism: Zea mays
4 reactions and 70 genes.

- NADH [mitochondrion] + 5 H+ [mitochondrion] + UBIQUINONE [mitochondrion innermembrane interacting with cristal space] -> UBIQUINOL [mitochondrion innermembrane interacting with cristal space] + 4 H+ [mitochondrial intermembrane space] + NAD [mitochondrion]. NADH-DEHYDROG-A-RXN:NADH dehydrogenase (ubiquinone) (EC 1.6.5.3), encoded by GRMZM5G876106 or Zm00001d022324 or Zm00001d020930 or GRMZM5G800096 or Zm00001d033753 or Zm00001d018479 or Zm00001d008215 or GRMZM5G839924 or GRMZM5G854065 or Zm00001d033531 or Zm00001d025423 or GRMZM5G897755 or Zm00001d022341 or Zm00001d043224 or Zm00001d027389 or Zm00001d038658 or Zm00001d031975 or GRMZM5G856027 or Zm00001d007048 or GRMZM5G834128 or Zm00001d038441 or Zm00001d011845 or Zm00001d046260 or Zm00001d027493 or Zm00001d014428 or Zm00001d050384 or Zm00001d042061 or Zm00001d048204 or Zm00001d047441 or GRMZM5G800101 or Zm00001d012469 or GRMZM5G874448 or GRMZM5G810298 or Zm00001d012599 or Zm00001d031431 or Zm00001d021958 or Zm00001d013156 or Zm00001d016566 or Zm00001d028918 or Zm00001d011732 or GRMZM5G851708 or Zm00001d040819 or Zm00001d019605 or Zm00001d040515 or Zm00001d012742 or Zm00001d006421 or Zm00001d035824 or Zm00001d034244 or Zm00001d031940 or Zm00001d038508 or Zm00001d043619 or GRMZM5G804358 or GRMZM5G864407 or Zm00001d043620 or Zm00001d028181 or Zm00001d030138 or Zm00001d006714 or Zm00001d046083 or GRMZM5G876913 or Zm00001d013424 or Zm00001d021536 or Zm00001d033530 or GRMZM5G800980 or Zm00001d012741 or GRMZM5G887911 or GRMZM5G866223 or Zm00001d016705.
- NADH [mitochondrion] + 5 H+ [mitochondrion] + UBIQUINONE [mitochondrion innermembrane interacting with inter membrane space] -> 4 H+ [cytoplasm] + UBIQUINOL [mitochondrion innermembrane interacting with inter membrane space] + NAD [mitochondrion]. NADH-DEHYDROG-A-RXN:NADH dehydrogenase (ubiquinone) (EC 1.6.5.3), encoded by GRMZM5G876106 or Zm00001d022324 or Zm00001d020930 or GRMZM5G800096 or Zm00001d033753 or Zm00001d018479 or Zm00001d008215 or GRMZM5G839924 or GRMZM5G854065 or Zm00001d033531 or Zm00001d025423 or GRMZM5G897755 or Zm00001d022341 or Zm00001d043224 or Zm00001d027389 or Zm00001d038658 or Zm00001d031975 or GRMZM5G856027 or Zm00001d007048 or GRMZM5G834128 or Zm00001d038441 or Zm00001d011845 or Zm00001d046260 or Zm00001d027493 or Zm00001d014428 or Zm00001d050384 or Zm00001d042061 or Zm00001d048204 or Zm00001d047441 or GRMZM5G800101 or Zm00001d012469 or GRMZM5G874448 or GRMZM5G810298 or Zm00001d012599 or Zm00001d031431 or Zm00001d021958 or Zm00001d013156 or Zm00001d016566 or Zm00001d028918 or Zm00001d011732 or GRMZM5G851708 or Zm00001d040819 or Zm00001d019605 or Zm00001d040515 or Zm00001d012742 or Zm00001d006421 or Zm00001d035824 or Zm00001d034244 or Zm00001d031940 or Zm00001d038508 or Zm00001d043619 or GRMZM5G804358 or GRMZM5G864407 or Zm00001d043620 or Zm00001d028181 or Zm00001d030138 or Zm00001d006714 or Zm00001d046083 or GRMZM5G876913 or Zm00001d013424 or Zm00001d021536 or Zm00001d033530 or GRMZM5G800980 or Zm00001d012741 or GRMZM5G887911 or GRMZM5G866223 or Zm00001d016705.
- NADP + 0.3 H+ + H2O -> NAD + 0.3 aPi + 0.7 Pi in the cytoplasm. RXN-7703:NIL (EC 3.1.3.-), no gene assigned.
- 0.65 ATP + NADH + 0.35 aATP -> 0.85 H+ + 0.5 aADP + NADPH + 0.5 ADP in the cytoplasm. NADH-KINASE-RXN:NIL (EC 2.7.1.86), encoded by Zm00001d042052 or Zm00001d011835 or Zm00001d005632.